Lactobacillus plantarum strain NL42 (Tjmoutinho/Lactobacillus): Terpenoid backbone biosynthesis
Organism: Lactiplantibacillus plantarum
9 reactions and 11 genes.
The model file names no subsystems; reactions are grouped by the subsystem or pathway that their identifiers have in BiGG, VMH, KEGG or MetaCyc, so a group may be only a fragment of its pathway.

reaction | equation | compartment | EC | gene rule | PMID
ATP:(R)-mevalonate 5-phosphotransferase | ATP + Mevalonic acid <=> ADP + H+ + 5-phosphomevalonate | cytosol | 2.7.1.36 | 1590_._146_._peg_._1456 or 1590_._146_._peg_._176 | -
ATP:(R)-5-phosphomevalonate phosphotransferase | ATP + H+ + 5-phosphomevalonate <=> ADP + 5-diphosphomevalonate | cytosol | 2.7.4.2 | 1590_._146_._peg_._1454 | -
ATP:(R)-5-diphosphomevalonate carboxy-lyase (adding ATP; isopentenyl-diphosphate-forming) | ATP + 5-diphosphomevalonate => ADP + Phosphate + CO2 + Isopentenyldiphosphate | cytosol | 4.1.1.33 | 1590_._146_._peg_._1455 | -
trans,trans-Farnesyl-diphosphate:isopentenyl-diphosphate farnesyltranstransferase | Isopentenyldiphosphate + Farnesyldiphosphate => PPi + H+ + Geranylgeranyl diphosphate | cytosol | 2.5.1.29 | (1590_._146_._peg_._848 or 1590_._146_._peg_._907) or 1590_._146_._peg_._849 | -
Isopentenyl-diphosphate delta3-delta2-isomerase | Isopentenyldiphosphate <=> DMAPP | cytosol | 5.3.3.2 | 1590_._146_._peg_._1453 | -
Dimethylallyl-diphosphate:isopentenyl-diphosphate | Isopentenyldiphosphate + DMAPP => PPi + H+ + Geranyldiphosphate | cytosol | 2.5.1.1 | 1590_._146_._peg_._1336 | -
Geranyl-diphosphate:isopentenyl-diphosphate geranyltrans-transferase | Isopentenyldiphosphate + Geranyldiphosphate => PPi + H+ + Farnesyldiphosphate | cytosol | 2.5.1.10 | 1590_._146_._peg_._1336 or 1590_._146_._peg_._1336 | -
Undecaprenyl diphosphate synthase | 8 Isopentenyldiphosphate + Farnesyldiphosphate <=> 8 PPi + 8 H+ + Bactoprenyl diphosphate | cytosol | 2.5.1.31 | 1590_._146_._peg_._1750 | -
(R)-Mevalonate:NAD+ oxidoreductase (CoA-acetylating) | 2 NAD + CoA + Mevalonic acid <=> 2 NADH + 2 H+ + HMG-CoA | cytosol | 1.1.1.88 | 1590_._146_._peg_._372 | -

Genes: 1590_._146_._peg_._848, 1590_._146_._peg_._907, 1590_._146_._peg_._849, 1590_._146_._peg_._1453, 1590_._146_._peg_._1455, 1590_._146_._peg_._1456, 1590_._146_._peg_._176, 1590_._146_._peg_._372, 1590_._146_._peg_._1336, 1590_._146_._peg_._1454, 1590_._146_._peg_._1750